Cardiolipin Biosynthesis CL(8:0/8:0/11:0/a-17:0) (SMP0345424)

Organism: Mus musculus
Category: Metabolite Pathway / Metabolic

Description:
Cardiolipin (CL) is an important component of the inner mitochondrial membrane where it constitutes about 20% of the total lipid composition. It is essential for the optimal function of numerous enzymes that are involved in mitochondrial energy metabolism (Wikipedia). Cardiolipin biosynthesis occurs mainly in the mitochondria, but there also exists an alternative synthesis route for CDP-diacylglycerol that takes place in the endoplasmic reticulum. This second route may supplement this pathway. All membrane-localized enzymes are coloured dark green in the image. First, dihydroxyacetone phosphate (or glycerone phosphate) from glycolysis is used by the cytosolic enzyme glycerol-3-phosphate dehydrogenase [NAD(+)] to synthesize sn-glycerol 3-phosphate. Second, the mitochondrial outer membrane enzyme glycerol-3-phosphate acyltransferase esterifies an acyl-group to the sn-1 position of sn-glycerol 3-phosphate to form 1-acyl-sn-glycerol 3-phosphate (lysophosphatidic acid or LPA). Third, the enzyme 1-acyl-sn-glycerol-3-phosphate acyltransferase converts LPA into phosphatidic acid (PA or 1,2-diacyl-sn-glycerol 3-phosphate) by esterifying an acyl-group to the sn-2 position of the glycerol backbone. PA is then transferred to the inner mitochondrial membrane to continue cardiolipin synthesis. Fourth, magnesium-dependent phosphatidate cytidylyltransferase catalyzes the conversion of PA into CDP-diacylglycerol. Fifth, CDP-diacylglycerol--glycerol-3-phosphate 3-phosphatidyltransferase synthesizes phosphatidylglycerophosphate (PGP). Sixth, phosphatidylglycerophosphatase and protein-tyrosine phosphatase dephosphorylates PGP to form phosphatidylglycerol (PG). Last, cardiolipin synthase catalyzes the synthesis of cardiolipin by transferring a phosphatidyl group from a second CDP-diacylglycerol to PG. It requires a divalent metal cation cofactor.

References:
PMID 3027100, PMID 3755721, PMID 3015943, PMID 1721057, PMID 16682971, PMID 16141072